A KEGG organism pathway
Organism: Brachybacterium avium (Prokaryotes > Bacteria > Actinomycetota > Brachybacterium)
Projected from a reference pathway through KEGG orthologs, so not all of it need apply to this organism.
Only part of this genome's gene assignments is listed here.

[Reaction sequence 1 (genes listed for only part of it)]
(1) 3-Methyl-2-oxobutanoic acid + Acetyl-CoA => alpha-Isopropylmalate. alpha-Isopropylmalate + CoA <=> Acetyl-CoA + 3-Methyl-2-oxobutanoic acid + H2O (R01213, EC 2.3.3.13). Catalysed by 2-isopropylmalate synthase: leuA (CFK39_01040).
(2) alpha-Isopropylmalate => (2R,3S)-3-Isopropylmalate. alpha-Isopropylmalate <=> 2-Isopropylmaleate + H2O (R03968, EC 4.2.1.33). Catalysed by 3-isopropylmalate/(R)-2-methylmalate dehydratase large subunit: leuC (CFK39_01700); 3-isopropylmalate/(R)-2-methylmalate dehydratase small subunit: leuD (CFK39_01695). Then: (2R,3S)-3-Isopropylmalate <=> 2-Isopropylmaleate + H2O (R04001, EC 4.2.1.33). Catalysed by 3-isopropylmalate/(R)-2-methylmalate dehydratase large subunit: leuC; 3-isopropylmalate/(R)-2-methylmalate dehydratase small subunit: leuD.
(3) (2R,3S)-3-Isopropylmalate => 4-Methyl-2-oxopentanoate. Reaction R04426 then R01652.

[Reaction sequence 2 (genes listed for only part of it)]
(1) Oxaloacetate + Acetyl-CoA => Citrate. Citrate + CoA <=> Acetyl-CoA + H2O + Oxaloacetate (R00351, EC 2.3.3.1). Catalysed by citrate synthase: CFK39_13550.
(2) Citrate => Isocitrate. Citrate <=> cis-Aconitate + H2O (R01325, EC 4.2.1.3). Catalysed by aconitate hydratase A / 2-methylisocitrate dehydratase: acnA (CFK39_15235). Then: Isocitrate <=> cis-Aconitate + H2O (R01900, EC 4.2.1.3). Catalysed by aconitate hydratase A / 2-methylisocitrate dehydratase: acnA. Alternatively: Citrate <=> Isocitrate (R01324, EC 4.2.1.3). Catalysed by aconitate hydratase A / 2-methylisocitrate dehydratase: acnA.
(3) Isocitrate => 2-Oxoglutarate. Reaction R01899 then R00268 or R00267 or R00709.

[Further reactions]
- Pyruvate => (S)-2-Acetolactate. (S)-2-Acetolactate + CO2 <=> 2 Pyruvate (R00226, EC 2.2.1.6). Catalysed by acetolactate synthase I/II/III large subunit: CFK39_01830.
- 2-Oxobutanoate => (S)-2-Aceto-2-hydroxybutanoate. Pyruvate + 2-Oxobutanoate <=> (S)-2-Aceto-2-hydroxybutanoate + CO2 (R08648, EC 2.2.1.6). Catalysed by acetolactate synthase I/II/III large subunit: CFK39_01830.
- L-Glutamate => N-Acetyl-L-glutamate. Acetyl-CoA + L-Glutamate <=> CoA + N-Acetyl-L-glutamate (R00259, EC 2.3.1.1). Catalysed by N-acetylglutamate synthase: CFK39_01860.
- (R)-2-Methylmalate => 2-Methylmaleate. (R)-2-Methylmalate <=> 2-Methylmaleate + H2O (R03896, EC 4.2.1.35). Catalysed by 3-isopropylmalate/(R)-2-methylmalate dehydratase large subunit: leuC; 3-isopropylmalate/(R)-2-methylmalate dehydratase small subunit: leuD.
- 2-Methylmaleate => D-erythro-3-Methylmalate. 2-Methylmaleate + H2O <=> D-erythro-3-Methylmalate (R03898, EC 4.2.1.35). Catalysed by 3-isopropylmalate/(R)-2-methylmalate dehydratase large subunit: leuC; 3-isopropylmalate/(R)-2-methylmalate dehydratase small subunit: leuD.
- 4-Phospho-L-aspartate => L-Aspartate 4-semialdehyde. L-Aspartate 4-semialdehyde + Orthophosphate + NADP+ <=> 4-Phospho-L-aspartate + NADPH + H+ (R02291, EC 1.2.1.11). Catalysed by aspartate-semialdehyde dehydrogenase: CFK39_06700.
- L-Aspartate 4-semialdehyde => L-2,4-Diaminobutanoate. L-Glutamate + L-Aspartate 4-semialdehyde <=> 2-Oxoglutarate + L-2,4-Diaminobutanoate (R06977, EC 2.6.1.76). Catalysed by diaminobutyrate-2-oxoglutarate transaminase: ectB (CFK39_04965).
- 2-Oxoglutarate <=> L-Glutamate. L-Alanine + 2-Oxoglutarate <=> Pyruvate + L-Glutamate (R00258, EC 2.6.1.2). Catalysed by alanine-synthesizing transaminase: CFK39_11760.
- 2-Oxoglutarate => Succinyl-CoA. 2-Oxoglutarate + CoA + NAD+ <=> Succinyl-CoA + CO2 + NADH + H+ (R08549, EC 1.2.1.105). Catalysed by dihydrolipoyl dehydrogenase: lpdA (CFK39_00735).
- 2-Oxoadipate => Glutaryl-CoA. 2-Oxoadipate + CoA + NAD+ <=> Glutaryl-CoA + CO2 + NADH + H+ (R01933, EC 1.2.1.-). Catalysed by dihydrolipoyl dehydrogenase: lpdA.
- Pyruvate => Acetyl-CoA. Pyruvate + CoA + NAD+ <=> Acetyl-CoA + CO2 + NADH + H+ (R00209, EC 1.2.1.104). Catalysed by pyruvate dehydrogenase E1 component: aceE (CFK39_00885), aceE (CFK39_12185); dihydrolipoyl dehydrogenase: lpdA; pyruvate dehydrogenase E2 component (dihydrolipoyllysine-residue acetyltransferase): sucB (CFK39_00740).
- 3-Methyl-2-oxobutanoic acid => 2-Methylpropanoyl-CoA. 3-Methyl-2-oxobutanoic acid + CoA + NAD+ <=> 2-Methylpropanoyl-CoA + CO2 + NADH + H+ (R01210, EC 1.2.1.25). Catalysed by 2-oxoisovalerate dehydrogenase E1 component subunit beta: CFK39_08460; dihydrolipoyl dehydrogenase: lpdA.
- (S)-3-Methyl-2-oxopentanoic acid => (S)-2-Methylbutanoyl-CoA. (S)-3-Methyl-2-oxopentanoic acid + CoA + NAD+ <=> (S)-2-Methylbutanoyl-CoA + CO2 + NADH + H+ (R03171, EC 1.2.1.25). Catalysed by 2-oxoisovalerate dehydrogenase E1 component subunit beta: CFK39_08460; dihydrolipoyl dehydrogenase: lpdA.
- alpha-Isopropylmalate => (2R,3S)-3-Isopropylmalate. (2R,3S)-3-Isopropylmalate <=> alpha-Isopropylmalate (R10170, EC 4.2.1.33). Catalysed by 3-isopropylmalate/(R)-2-methylmalate dehydratase large subunit: leuC; 3-isopropylmalate/(R)-2-methylmalate dehydratase small subunit: leuD.
- 4-Methyl-2-oxopentanoate => 3-Methylbutanoyl-CoA. 4-Methyl-2-oxopentanoate + CoA + NAD+ <=> 3-Methylbutanoyl-CoA + CO2 + NADH + H+ (R01651, EC 1.2.1.25). Catalysed by 2-oxoisovalerate dehydrogenase E1 component subunit beta: CFK39_08460; dihydrolipoyl dehydrogenase: lpdA.
- 2-(2'-Methylthio)ethylmalic acid <=> 3-(2'-Methylthio)ethylmalic acid (R08620, EC 4.2.1.170). Catalysed by 3-isopropylmalate/(R)-2-methylmalate dehydratase large subunit: leuC.
- 2-(3'-Methylthio)propylmalic acid <=> 3-(3'-Methylthio)propylmalic acid (R08624, EC 4.2.1.170). Catalysed by 3-isopropylmalate/(R)-2-methylmalate dehydratase large subunit: leuC.
- 2-(4'-Methylthio)butylmalic acid <=> 3-(4'-Methylthio)butylmalic acid (R08628, EC 4.2.1.170). Catalysed by 3-isopropylmalate/(R)-2-methylmalate dehydratase large subunit: leuC.
- 2-(5'-Methylthio)pentylmalic acid <=> 3-(5'-Methylthio)pentylmalic acid (R08634, EC 4.2.1.170). Catalysed by 3-isopropylmalate/(R)-2-methylmalate dehydratase large subunit: leuC.
- 2-(6'-Methylthio)hexylmalic acid <=> 3-(6'-Methylthio)hexylmalic acid (R08641, EC 4.2.1.170). Catalysed by 3-isopropylmalate/(R)-2-methylmalate dehydratase large subunit: leuC.
- 2-(7'-Methylthio)heptylmalic acid <=> 3-(7'-Methylthio)heptylmalic acid (R08645, EC 4.2.1.170). Catalysed by 3-isopropylmalate/(R)-2-methylmalate dehydratase large subunit: leuC.

The pathway described above: 2-Oxocarboxylic acid metabolism - Brachybacterium avium
KEGG pathway brv01210
Class: Pathway map

[Modules complete in this genome]
- Valine/isoleucine biosynthesis, pyruvate => valine / 2-oxobutanoate => isoleucine (M00019)
- Ectoine biosynthesis, aspartate => ectoine (M00033)
- Leucine biosynthesis, 2-oxoisovalerate => 2-oxoisocaproate (M00432)
- Pyruvate oxidation, pyruvate => acetyl-CoA (M00307)
